Vitamin B6 metabolism in Escherichia coli KTE10
Subsystem of AGORA2 Escherichia coli KTE10, a genome-scale metabolic model of Escherichia coli KTE10, version 2.01. It holds 14 reactions and 18 genes.

1. Erythrose 4-phosphate dehydrogenase (E4PD), EC 1.2.1.72
   D-Erythrose 4-phosphate + H2O + NAD+ <=> 4-Phospho-D-erythronate + 2 H+ + NADH  (cytosol)
   Genes: 1169330.3.3492.peg

2. Erythronate 4-phosphate (4per) dehydrogenase (PERD), EC 1.1.1.290
   4-Phospho-D-erythronate + NAD+ <=> H+ + NADH + 2-Oxo-3-hydroxy-4-phosphobutanoate  (cytosol)
   Genes: 1169330.3.4586_3.peg

3. O-Phospho-4-hydroxy-L-threonine:2-oxoglutarate aminotransferase (OHPBAT), EC 2.6.1.52
   L-glutamate + 2-Oxo-3-hydroxy-4-phosphobutanoate <=> 2-Oxoglutarate + O-Phospho-4-hydroxy-L-threonine  (cytosol)
   Genes: 1169330.3.2974.peg

4. 4-Hydroxy-L-threonine synthase (4HTHRS), EC 4.2.3.1
   H2O + O-Phospho-4-hydroxy-L-threonine => 4-Hydroxy-L-threonine + phosphate  (cytosol)
   Genes: WCM_RS14125 or WP_000781063.1

5. NAD-dependent threonine 4-phosphate dehydrogenase (PHTHRDH), EC 1.1.1.262
   NAD+ + O-Phospho-4-hydroxy-L-threonine <=> 2-Amino-3-oxo-4-phosphonooxybutyrate + H+ + NADH  (cytosol)
   Genes: 1169330.3.2034_6.peg

6. 4-hydroxythreonine-4-phosphate dehydrogenase (AMOPBHL), EC 1.1.1.262
   2-Amino-3-oxo-4-phosphonooxybutyrate + H+ => 3-Amino-2-oxopropyl phosphate + CO2  (cytosol)
   Genes: WP_000241259.1 or WCM_RS13905

7. pyridoxine 5-phosphate synthase (PDX5PSYN), EC 2.6.99.2
   3-Amino-2-oxopropyl phosphate + 1-deoxy-D-xylulose 5-phosphate => 2 H2O + H+ + Pyridoxine 5-phosphate + phosphate  (cytosol)
   Genes: 1169330.3.4822.peg

8. Pyridoxine 5-Phosphate Oxidase (PDX5PO), EC 1.4.3.5
   O2 + Pyridoxine 5-phosphate => Hydrogen peroxide + Pyridoxal 5-phosphate  (cytosol)
   Genes: 1169330.3.3768.peg

9. pyridoxine 5-phosphate oxidase (anaerboic (PDX5PO2), EC 1.4.3.5
   NAD+ + Pyridoxine 5-phosphate => H+ + NADH + Pyridoxal 5-phosphate  (cytosol)

10. 4-(phosphonooxy)threonine:NAD oxidoreductase (POTOR)
   NAD+ + O-Phospho-4-hydroxy-L-threonine <=> 3-Amino-2-oxopropyl phosphate + CO2 + NADH  (cytosol)
   Genes: WCM_RS13905 or WP_000241259.1

11. Pyridoxamine Kinase (PYDAMK), EC 2.7.1.35
   ATP + Pyridoxamine => ADP + H+ + Pyridoxamine 5-phosphate  (cytosol)
   Genes: (WCM_RS05730 or WCM_RS01435 or WP_001515390.1) or (WCM_RS14130 or WP_000241660.1)

12. Pyridoxamine 5-Phosphate Oxidase (PYAM5POr), EC 1.4.3.5
   H2O + O2 + Pyridoxamine 5-phosphate => Hydrogen peroxide + Ammonium + Pyridoxal 5-phosphate  (cytosol)
   Genes: WCM_RS05720

13. Pyridoxal Kinase (PYDXK), EC 2.7.1.35
   ATP + Pyridoxal => ADP + H+ + Pyridoxal 5-phosphate  (cytosol)
   Genes: 1169330.3.3766_11.peg or 1169330.3.4674_11.peg

14. Pyridoxine Kinase (PYDXNK), EC 2.7.1.35
   ATP + Pyridoxine => ADP + H+ + Pyridoxine 5-phosphate  (cytosol)
   Genes: (WCM_RS01435 or WP_001515390.1 or WCM_RS05730) or (WCM_RS14130 or WP_000241660.1)